# Metabolic pathways - Permianibacter aggregans (part 2 of 8)
KEGG pathway pagr01100
Organism: Permianibacter aggregans (Prokaryotes > Bacteria > other Gammaproteobacteria > Permianibacter)
Projected from a reference pathway through KEGG orthologs, so not all of it need apply to this organism.

[De novo purine biosynthesis, PRPP + glutamine => IMP (module M00048, complete in this genome)]
10) 1-(5'-Phosphoribosyl)-5-amino-4-imidazolecarboxamide <=> 1-(5'-Phosphoribosyl)-5-formamido-4-imidazolecarboxamide. 10-Formyltetrahydrofolate + 1-(5'-Phosphoribosyl)-5-amino-4-imidazolecarboxamide <=> Tetrahydrofolate + 1-(5'-Phosphoribosyl)-5-formamido-4-imidazolecarboxamide (R04560, EC 2.1.2.3). Catalysed by phosphoribosylaminoimidazolecarboxamide formyltransferase / IMP cyclohydrolase: purH (E2H98_07215).
11) 1-(5'-Phosphoribosyl)-5-formamido-4-imidazolecarboxamide <=> IMP. IMP + H2O <=> 1-(5'-Phosphoribosyl)-5-formamido-4-imidazolecarboxamide (R01127, EC 3.5.4.10). Catalysed by phosphoribosylaminoimidazolecarboxamide formyltransferase / IMP cyclohydrolase: purH.

[Valine/isoleucine biosynthesis, pyruvate => valine / 2-oxobutanoate => isoleucine (module M00019, complete in this genome)]
1) Pyruvate <=> (S)-2-Acetolactate. (S)-2-Acetolactate + CO2 <=> 2 Pyruvate (R00226, EC 2.2.1.6). Catalysed by acetolactate synthase I/II/III large subunit: E2H98_06115; acetolactate synthase II small subunit: ilvM (E2H98_06110).
2) (S)-2-Acetolactate <=> 3-Hydroxy-3-methyl-2-oxobutanoic acid (R05071, EC 1.1.1.86). Catalysed by ketol-acid reductoisomerase: ilvC (E2H98_06120).
3) 3-Hydroxy-3-methyl-2-oxobutanoic acid => (R)-2,3-Dihydroxy-3-methylbutanoate. (R)-2,3-Dihydroxy-3-methylbutanoate + NADP+ <=> 3-Hydroxy-3-methyl-2-oxobutanoic acid + NADPH + H+ (R04440, EC 1.1.1.86). Catalysed by ketol-acid reductoisomerase: ilvC.
  Alternative to steps 2-3: (S)-2-Acetolactate => (R)-2,3-Dihydroxy-3-methylbutanoate. (R)-2,3-Dihydroxy-3-methylbutanoate + NADP+ <=> (S)-2-Acetolactate + NADPH + H+ (R04439, EC 1.1.1.86). Catalysed by ketol-acid reductoisomerase: ilvC.
4) (R)-2,3-Dihydroxy-3-methylbutanoate <=> 3-Methyl-2-oxobutanoic acid. (R)-2,3-Dihydroxy-3-methylbutanoate <=> 3-Methyl-2-oxobutanoic acid + H2O (R04441, EC 4.2.1.9). Catalysed by dihydroxy-acid dehydratase: ilvD (E2H98_06095).
5) 3-Methyl-2-oxobutanoic acid <=> L-Valine. L-Valine + 2-Oxoglutarate <=> 3-Methyl-2-oxobutanoic acid + L-Glutamate (R01214, EC 2.6.1.42). Catalysed by branched-chain amino acid aminotransferase: E2H98_06100.
6) New starting compound: 2-Oxobutanoate <=> (S)-2-Aceto-2-hydroxybutanoate. Pyruvate + 2-Oxobutanoate <=> (S)-2-Aceto-2-hydroxybutanoate + CO2 (R08648, EC 2.2.1.6). Catalysed by acetolactate synthase I/II/III large subunit: E2H98_06115; acetolactate synthase II small subunit: ilvM.
7) (S)-2-Aceto-2-hydroxybutanoate <=> (R)-3-Hydroxy-3-methyl-2-oxopentanoate (R05069, EC 1.1.1.86). Catalysed by ketol-acid reductoisomerase: ilvC.
8) (R)-3-Hydroxy-3-methyl-2-oxopentanoate => (R)-2,3-Dihydroxy-3-methylpentanoate. (R)-2,3-Dihydroxy-3-methylpentanoate + NADP+ <=> (R)-3-Hydroxy-3-methyl-2-oxopentanoate + NADPH + H+ (R05068, EC 1.1.1.86). Catalysed by ketol-acid reductoisomerase: ilvC.
9) (R)-2,3-Dihydroxy-3-methylpentanoate <=> (S)-3-Methyl-2-oxopentanoic acid. (R)-2,3-Dihydroxy-3-methylpentanoate <=> (S)-3-Methyl-2-oxopentanoic acid + H2O (R05070, EC 4.2.1.9). Catalysed by dihydroxy-acid dehydratase: ilvD.
10) (S)-3-Methyl-2-oxopentanoic acid <=> L-Isoleucine. L-Isoleucine + 2-Oxoglutarate <=> (S)-3-Methyl-2-oxopentanoic acid + L-Glutamate (R02199, EC 2.6.1.42). Catalysed by branched-chain amino acid aminotransferase: E2H98_06100.

[Heme biosynthesis, plants and bacteria, glutamate => heme (module M00121, complete in this genome)]
1) L-Glutamate <=> L-Glutamyl-tRNA(Glu). tRNA(Glu) + L-Glutamate + ATP <=> L-Glutamyl-tRNA(Glu) + Diphosphate + AMP (R05578, EC 6.1.1.17). Catalysed by glutamyl-tRNA synthetase: gltX (E2H98_02075).
2) L-Glutamyl-tRNA(Glu) <=> (S)-4-Amino-5-oxopentanoate. L-Glutamyl-tRNA(Glu) + NADPH + H+ <=> (S)-4-Amino-5-oxopentanoate + tRNA(Glu) + NADP+ (R04109, EC 1.2.1.70). Catalysed by glutamyl-tRNA reductase: E2H98_14135.
3) (S)-4-Amino-5-oxopentanoate <=> 5-Aminolevulinate. 5-Aminolevulinate <=> (S)-4-Amino-5-oxopentanoate (R02272, EC 5.4.3.8). Catalysed by glutamate-1-semialdehyde 2,1-aminomutase: hemL (E2H98_06015).
4) 5-Aminolevulinate <=> Porphobilinogen. 2 5-Aminolevulinate <=> Porphobilinogen + 2 H2O (R00036, EC 4.2.1.24). Catalysed by porphobilinogen synthase: hemB (E2H98_09710).
5) Porphobilinogen <=> Hydroxymethylbilane. 4 Porphobilinogen + H2O <=> Hydroxymethylbilane + 4 Ammonia (R00084, EC 2.5.1.61). Catalysed by hydroxymethylbilane synthase: hemC (E2H98_11995).
6) Hydroxymethylbilane <=> Uroporphyrinogen III. Hydroxymethylbilane <=> Uroporphyrinogen III + H2O (R03165, EC 4.2.1.75). Catalysed by uroporphyrinogen-III synthase: E2H98_12000.
7) Uroporphyrinogen III <=> Coproporphyrinogen III. Uroporphyrinogen III <=> Coproporphyrinogen III + 4 CO2 (R03197, EC 4.1.1.37). Catalysed by uroporphyrinogen decarboxylase: hemE (E2H98_12505).
8) Coproporphyrinogen III <=> Protoporphyrinogen IX. Coproporphyrinogen III + Oxygen <=> Protoporphyrinogen IX + 2 CO2 + 2 H2O (R03220, EC 1.3.3.3). Catalysed by coproporphyrinogen III oxidase: hemF (E2H98_09700). Alternatively: Coproporphyrinogen III + 2 S-Adenosyl-L-methionine <=> Protoporphyrinogen IX + 2 CO2 + 2 L-Methionine + 2 5'-Deoxyadenosine (R06895, EC 1.3.98.3). Catalysed by oxygen-independent coproporphyrinogen III oxidase: hemN (E2H98_18890).
9) Protoporphyrinogen IX <=> Protoporphyrin. Protoporphyrinogen IX + 3 Acceptor <=> Protoporphyrin + 3 Reduced acceptor (R12605, EC 1.3.99.-). Catalysed by protoporphyrinogen IX oxidase: E2H98_05895.
10) Protoporphyrin <=> Heme. Protoporphyrin + Fe2+ <=> Heme + 2 H+ (R00310, EC 4.98.1.1). Catalysed by protoporphyrin/coproporphyrin ferrochelatase: E2H98_18655.

[Glycolysis (Embden-Meyerhof pathway), glucose => pyruvate (module M00001, complete in this genome)]
1) alpha-D-Glucose <=> alpha-D-Glucose 6-phosphate. ATP + alpha-D-Glucose <=> ADP + alpha-D-Glucose 6-phosphate (R01786, EC 2.7.1.2). Catalysed by glucokinase: glk (E2H98_01670).
2) alpha-D-Glucose 6-phosphate <=> D-Fructose 6-phosphate (R13199, EC 5.3.1.9). Catalysed by glucose-6-phosphate isomerase: E2H98_01695.
3) D-Fructose 6-phosphate <=> D-Fructose 1,6-bisphosphate. ATP + D-Fructose 6-phosphate <=> ADP + D-Fructose 1,6-bisphosphate (R00756, EC 2.7.1.11). Catalysed by ATP-dependent phosphofructokinase / diphosphate-dependent phosphofructokinase: E2H98_14595.
4) D-Fructose 1,6-bisphosphate <=> Glycerone phosphate + D-Glyceraldehyde 3-phosphate (R01068, EC 4.1.2.13). Catalysed by fructose-bisphosphate aldolase, class I: E2H98_18945; fructose-bisphosphate aldolase, class II: E2H98_10385.
5) Glycerone phosphate <=> D-Glyceraldehyde 3-phosphate. D-Glyceraldehyde 3-phosphate <=> Glycerone phosphate (R01015, EC 5.3.1.1). Catalysed by triosephosphate isomerase (TIM): E2H98_13220.
6) D-Glyceraldehyde 3-phosphate <=> 3-Phospho-D-glyceroyl phosphate. D-Glyceraldehyde 3-phosphate + Orthophosphate + NAD+ <=> 3-Phospho-D-glyceroyl phosphate + NADH + H+ (R01061, EC 1.2.1.12). Catalysed by glyceraldehyde 3-phosphate dehydrogenase (phosphorylating): gap (E2H98_10375), gap (E2H98_11310).
7) 3-Phospho-D-glyceroyl phosphate <=> 3-Phospho-D-glycerate. ATP + 3-Phospho-D-glycerate <=> ADP + 3-Phospho-D-glyceroyl phosphate (R01512, EC 2.7.2.3). Catalysed by phosphoglycerate kinase: E2H98_10380.
8) 3-Phospho-D-glycerate <=> 2-Phospho-D-glycerate. 2-Phospho-D-glycerate <=> 3-Phospho-D-glycerate (R01518, EC 5.4.2.12). Catalysed by 2,3-bisphosphoglycerate-independent phosphoglycerate mutase: E2H98_10830.
9) 2-Phospho-D-glycerate <=> Phosphoenolpyruvate. 2-Phospho-D-glycerate <=> Phosphoenolpyruvate + H2O (R00658, EC 4.2.1.11). Catalysed by enolase 1/2/3: E2H98_03740.
10) Phosphoenolpyruvate <=> Pyruvate. ATP + Pyruvate <=> ADP + Phosphoenolpyruvate (R00200, EC 2.7.1.40). Catalysed by pyruvate kinase: pyk (E2H98_04485).

[Pimeloyl-ACP biosynthesis, BioC-BioH pathway, malonyl-ACP => pimeloyl-ACP (module M00572, complete in this genome)]
1) Malonyl-[acyl-carrier protein] <=> Malonyl-[acp] methyl ester. S-Adenosyl-L-methionine + Malonyl-[acyl-carrier protein] <=> S-Adenosyl-L-homocysteine + Malonyl-[acp] methyl ester (R09543, EC 2.1.1.197). Catalysed by malonyl-CoA O-methyltransferase: bioC (E2H98_12825).
2) Malonyl-[acp] methyl ester <=> 3-Ketoglutaryl-[acp] methyl ester. Malonyl-[acp] methyl ester + Malonyl-[acyl-carrier protein] <=> 3-Ketoglutaryl-[acp] methyl ester + CO2 + Acyl-carrier protein (R10115, EC 2.3.1.179, 2.3.1.41). Catalysed by 3-oxoacyl-[acyl-carrier-protein] synthase I: E2H98_11785, fabB; 3-oxoacyl-[acyl-carrier-protein] synthase II: E2H98_11800, fabF.
3) 3-Ketoglutaryl-[acp] methyl ester <=> 3-Hydroxyglutaryl-[acp] methyl ester. 3-Ketoglutaryl-[acp] methyl ester + NADPH + H+ <=> 3-Hydroxyglutaryl-[acp] methyl ester + NADP+ (R10116, EC 1.1.1.100). Catalysed by 3-oxoacyl-[acyl-carrier protein] reductase: E2H98_03505, E2H98_06025, fabG.
4) 3-Hydroxyglutaryl-[acp] methyl ester <=> Enoylglutaryl-[acp] methyl ester. 3-Hydroxyglutaryl-[acp] methyl ester <=> Enoylglutaryl-[acp] methyl ester + H2O (R10117, EC 4.2.1.59). Catalysed by 3-hydroxyacyl-[acyl-carrier-protein] dehydratase: fabZ.
5) Enoylglutaryl-[acp] methyl ester <=> Glutaryl-[acp] methyl ester. Enoylglutaryl-[acp] methyl ester + NADPH + H+ <=> Glutaryl-[acp] methyl ester + NADP+ (R10118, EC 1.3.1.10). Catalysed by enoyl-[acyl-carrier protein] reductase I: E2H98_04410.
6) Glutaryl-[acp] methyl ester <=> 3-Ketopimeloyl-[acp] methyl ester. Glutaryl-[acp] methyl ester + Malonyl-[acyl-carrier protein] <=> 3-Ketopimeloyl-[acp] methyl ester + CO2 + Acyl-carrier protein (R10119, EC 2.3.1.179, 2.3.1.41). Catalysed by 3-oxoacyl-[acyl-carrier-protein] synthase I: E2H98_11785, fabB; 3-oxoacyl-[acyl-carrier-protein] synthase II: E2H98_11800, fabF.
7) 3-Ketopimeloyl-[acp] methyl ester <=> 3-Hydroxypimeloyl-[acp] methyl ester. 3-Ketopimeloyl-[acp] methyl ester + NADPH + H+ <=> 3-Hydroxypimeloyl-[acp] methyl ester + NADP+ (R10120, EC 1.1.1.100). Catalysed by 3-oxoacyl-[acyl-carrier protein] reductase: E2H98_03505, E2H98_06025, fabG.
8) 3-Hydroxypimeloyl-[acp] methyl ester <=> Enoylpimeloyl-[acp] methyl ester. 3-Hydroxypimeloyl-[acp] methyl ester <=> Enoylpimeloyl-[acp] methyl ester + H2O (R10121, EC 4.2.1.59). Catalysed by 3-hydroxyacyl-[acyl-carrier-protein] dehydratase: fabZ.
9) Enoylpimeloyl-[acp] methyl ester <=> Pimeloyl-[acyl-carrier protein] methyl ester. Enoylpimeloyl-[acp] methyl ester + NADPH + H+ <=> Pimeloyl-[acyl-carrier protein] methyl ester + NADP+ (R10122, EC 1.3.1.10). Catalysed by enoyl-[acyl-carrier protein] reductase I: E2H98_04410.
10) Pimeloyl-[acyl-carrier protein] methyl ester <=> Pimeloyl-[acyl-carrier protein]. Pimeloyl-[acyl-carrier protein] methyl ester + H2O <=> Pimeloyl-[acyl-carrier protein] + Methanol (R09725, EC 3.1.1.85). Catalysed by pimeloyl-[acyl-carrier protein] methyl ester esterase: bioH (E2H98_12820).

[Leucine degradation, leucine => acetoacetate + acetyl-CoA (module M00036, complete in this genome)]
1) L-Leucine <=> 4-Methyl-2-oxopentanoate. L-Leucine + 2-Oxoglutarate <=> 4-Methyl-2-oxopentanoate + L-Glutamate (R01090, EC 2.6.1.42). Catalysed by branched-chain amino acid aminotransferase: E2H98_06100.
2) 4-Methyl-2-oxopentanoate + Enzyme N6-(lipoyl)lysine => [Dihydrolipoyllysine-residue (2-methylpropanoyl)transferase] S-(3-methylbutanoyl)dihydrolipoyllysine. 4-Methyl-2-oxopentanoate + Thiamin diphosphate <=> 3-Methyl-1-hydroxybutyl-ThPP + CO2 (R07601, EC 1.2.4.4). Catalysed by 2-oxoisovalerate dehydrogenase E1 component subunit alpha: pdhA (E2H98_00970); 2-oxoisovalerate dehydrogenase E1 component subunit beta: E2H98_00975; 2-oxoisovalerate dehydrogenase E1 component: E2H98_02040. Then: 3-Methyl-1-hydroxybutyl-ThPP + Enzyme N6-(lipoyl)lysine <=> [Dihydrolipoyllysine-residue (2-methylpropanoyl)transferase] S-(3-methylbutanoyl)dihydrolipoyllysine + Thiamin diphosphate (R07602, EC 1.2.4.4). Catalysed by 2-oxoisovalerate dehydrogenase E1 component subunit alpha: pdhA; 2-oxoisovalerate dehydrogenase E1 component subunit beta: E2H98_00975; 2-oxoisovalerate dehydrogenase E1 component: E2H98_02040.
3) [Dihydrolipoyllysine-residue (2-methylpropanoyl)transferase] S-(3-methylbutanoyl)dihydrolipoyllysine <=> 3-Methylbutanoyl-CoA + Enzyme N6-(dihydrolipoyl)lysine. 3-Methylbutanoyl-CoA + Enzyme N6-(dihydrolipoyl)lysine <=> CoA + [Dihydrolipoyllysine-residue (2-methylpropanoyl)transferase] S-(3-methylbutanoyl)dihydrolipoyllysine (R04097, EC 2.3.1.168). Catalysed by 2-oxoisovalerate dehydrogenase E2 component (dihydrolipoyl transacylase): E2H98_00980.
4) Enzyme N6-(dihydrolipoyl)lysine <=> Enzyme N6-(lipoyl)lysine. Reaction R07618 (lpdA), as in step 6 of module M00009.
5) From the product of step 3: 3-Methylbutanoyl-CoA <=> 3-Methylcrotonyl-CoA. 3-Methylbutanoyl-CoA + FAD <=> 3-Methylcrotonyl-CoA + FADH2 (R04095, EC 1.3.8.4). Catalysed by isovaleryl-CoA dehydrogenase: E2H98_18825.
6) 3-Methylcrotonyl-CoA <=> 3-Methylglutaconyl-CoA. ATP + 3-Methylcrotonyl-CoA + HCO3- <=> ADP + Orthophosphate + 3-Methylglutaconyl-CoA (R04138, EC 6.4.1.4). Catalysed by 3-methylcrotonyl-CoA carboxylase alpha subunit: E2H98_18800; 3-methylcrotonyl-CoA carboxylase beta subunit: E2H98_18810.
7) 3-Methylglutaconyl-CoA <=> (S)-3-Hydroxy-3-methylglutaryl-CoA. (S)-3-Hydroxy-3-methylglutaryl-CoA <=> 3-Methylglutaconyl-CoA + H2O (R02085, EC 4.2.1.18). Catalysed by methylglutaconyl-CoA hydratase: E2H98_18805.
8) (S)-3-Hydroxy-3-methylglutaryl-CoA <=> Acetoacetate. (S)-3-Hydroxy-3-methylglutaryl-CoA <=> Acetyl-CoA + Acetoacetate (R01360, EC 4.1.3.4). Catalysed by hydroxymethylglutaryl-CoA lyase: E2H98_18795.

[Ubiquinone biosynthesis, prokaryotes, chorismate (+ polyprenyl-PP) => ubiquinol (module M00117, complete in this genome)]
1) Chorismate <=> 4-Hydroxybenzoate. 4-Hydroxybenzoate + Pyruvate <=> Chorismate (R01302, EC 4.1.3.40). Catalysed by chorismate lyase: E2H98_11415.
2) 4-Hydroxybenzoate + all-trans-Polyprenyl diphosphate <=> 4-Hydroxy-3-polyprenylbenzoate. all-trans-Polyprenyl diphosphate + 4-Hydroxybenzoate <=> 4-Hydroxy-3-polyprenylbenzoate + Diphosphate (R05000, EC 2.5.1.39). Catalysed by 4-hydroxybenzoate polyprenyltransferase: E2H98_11420.
3) 4-Hydroxy-3-polyprenylbenzoate <=> 2-Polyprenylphenol. 2-Polyprenylphenol + CO2 <=> 4-Hydroxy-3-polyprenylbenzoate (R04985, EC 4.1.1.98). Catalysed by 4-hydroxy-3-polyprenylbenzoate decarboxylase: ubiD (E2H98_07935); flavin prenyltransferase: E2H98_14580.
4) 2-Polyprenylphenol <=> 2-Polyprenyl-6-hydroxyphenol. 2-Polyprenylphenol + NADPH + H+ + Oxygen <=> 2-Polyprenyl-6-hydroxyphenol + NADP+ + H2O (R08768, EC 1.14.13.240). Catalysed by 2-polyprenylphenol 6-hydroxylase: E2H98_11815.
5) 2-Polyprenyl-6-hydroxyphenol <=> 2-Polyprenyl-6-methoxyphenol. 2-Polyprenyl-6-hydroxyphenol + S-Adenosyl-L-methionine <=> 2-Polyprenyl-6-methoxyphenol + S-Adenosyl-L-homocysteine (R08769, EC 2.1.1.222). Catalysed by 2-polyprenyl-6-hydroxyphenyl methylase / 3-demethylubiquinone-9 3-methyltransferase: ubiG (E2H98_17185).
6) 2-Polyprenyl-6-methoxyphenol <=> 2-Methoxy-6-all-trans-polyprenyl-1,4-benzoquinol. 2-Polyprenyl-6-methoxyphenol + Oxygen <=> 2-Methoxy-6-all-trans-polyprenyl-1,4-benzoquinol + H2O (R12658, EC 1.14.13.-). Catalysed by 2-octaprenyl-6-methoxyphenol hydroxylase: ubiH (E2H98_11710).
7) 2-Methoxy-6-all-trans-polyprenyl-1,4-benzoquinol <=> 5-Methoxy-2-methyl-3-(all-trans-polyprenyl)benzene-1,4-diol. S-Adenosyl-L-methionine + 2-Methoxy-6-all-trans-polyprenyl-1,4-benzoquinol <=> S-Adenosyl-L-homocysteine + 5-Methoxy-2-methyl-3-(all-trans-polyprenyl)benzene-1,4-diol (R09737, EC 2.1.1.201). Catalysed by demethylmenaquinone methyltransferase / 2-methoxy-6-polyprenyl-1,4-benzoquinol methylase: ubiE (E2H98_10670).
8) 5-Methoxy-2-methyl-3-(all-trans-polyprenyl)benzene-1,4-diol <=> 3-Demethylubiquinol. 5-Methoxy-2-methyl-3-(all-trans-polyprenyl)benzene-1,4-diol + Reduced acceptor + Oxygen <=> 3-Demethylubiquinol + Acceptor + H2O (R12067, EC 1.14.99.60). Catalysed by 3-demethoxyubiquinol 3-hydroxylase: coq7 (E2H98_12450).
9) 3-Demethylubiquinol <=> Ubiquinol. S-Adenosyl-L-methionine + 3-Demethylubiquinol <=> S-Adenosyl-L-homocysteine + Ubiquinol (R12657, EC 2.1.1.64). Catalysed by 2-polyprenyl-6-hydroxyphenyl methylase / 3-demethylubiquinone-9 3-methyltransferase: ubiG.

[Methylcitrate cycle (module M00982, complete in this genome)]
1) Oxaloacetate + Propanoyl-CoA <=> 2-Methylcitrate. 2-Methylcitrate + CoA <=> Propanoyl-CoA + Oxaloacetate + H2O (R00931, EC 2.3.3.5). Catalysed by 2-methylcitrate synthase: prpC.
2) 2-Methylcitrate <=> 2-Methyl-trans-aconitate. 2-Methylcitrate <=> 2-Methyl-trans-aconitate + H2O (R11263, EC 4.2.1.117). Catalysed by 2-methylcitrate dehydratase (2-methyl-trans-aconitate forming): acnD (E2H98_09000).
3) 2-Methyl-trans-aconitate <=> (Z)-But-2-ene-1,2,3-tricarboxylate (R11264, EC 5.3.3.-). Catalysed by 2-methylaconitate isomerase: prpF (E2H98_08995).
  Alternative to steps 2-3: 2-Methylcitrate <=> (Z)-But-2-ene-1,2,3-tricarboxylate. 2-Methylcitrate <=> (Z)-But-2-ene-1,2,3-tricarboxylate + H2O (R04424, EC 4.2.1.79). Catalysed by 2-methylcitrate dehydratase: E2H98_00510.
4) (Z)-But-2-ene-1,2,3-tricarboxylate <=> (2S,3R)-3-Hydroxybutane-1,2,3-tricarboxylate. (2S,3R)-3-Hydroxybutane-1,2,3-tricarboxylate <=> (Z)-But-2-ene-1,2,3-tricarboxylate + H2O (R04425, EC 4.2.1.99). Catalysed by aconitate hydratase A / 2-methylisocitrate dehydratase: acnA.
5) (2S,3R)-3-Hydroxybutane-1,2,3-tricarboxylate <=> Succinate. (2S,3R)-3-Hydroxybutane-1,2,3-tricarboxylate <=> Pyruvate + Succinate (R00409, EC 4.1.3.30). Catalysed by methylisocitrate lyase: prpB (E2H98_00520).
6) Succinate <=> Fumarate. Reaction R02164 (sdhA, E2H98_01615, sdhC, sdhD), as in step 8 of module M00009.
7) Fumarate <=> (S)-Malate. Reaction R01082 (E2H98_00525, fumC), as in step 9 of module M00009.
8) (S)-Malate <=> Oxaloacetate. Reaction R00342 (E2H98_06945), as in step 10 of module M00009.

[Deoxyribonucleotide biosynthesis, ADP/GDP/CDP/UDP => dATP/dGTP/dCTP/dUTP (module M00053, complete in this genome)]
1) ADP <=> dADP. dADP + Thioredoxin disulfide + H2O <=> Thioredoxin + ADP (R02017, EC 1.17.4.1). Catalysed by ribonucleoside-diphosphate reductase alpha chain: E2H98_15725; ribonucleoside-diphosphate reductase beta chain: E2H98_15715.
2) dADP <=> dATP. ATP + dADP <=> ADP + dATP (R01137, EC 2.7.4.6). Catalysed by nucleoside-diphosphate kinase: E2H98_16035.
3) New starting compound: GDP <=> dGDP. dGDP + Thioredoxin disulfide + H2O <=> GDP + Thioredoxin (R02019, EC 1.17.4.1). Catalysed by ribonucleoside-diphosphate reductase alpha chain: E2H98_15725; ribonucleoside-diphosphate reductase beta chain: E2H98_15715.
4) dGDP <=> dGTP. ATP + dGDP <=> ADP + dGTP (R01857, EC 2.7.4.6). Catalysed by nucleoside-diphosphate kinase: E2H98_16035.
5) New starting compound: CDP <=> dCDP. dCDP + Thioredoxin disulfide + H2O <=> Thioredoxin + CDP (R02024, EC 1.17.4.1). Catalysed by ribonucleoside-diphosphate reductase alpha chain: E2H98_15725; ribonucleoside-diphosphate reductase beta chain: E2H98_15715.
6) dCDP <=> dCTP. ATP + dCDP <=> ADP + dCTP (R02326, EC 2.7.4.6). Catalysed by nucleoside-diphosphate kinase: E2H98_16035.
7) New starting compound: UDP <=> dUDP. dUDP + Thioredoxin disulfide + H2O <=> Thioredoxin + UDP (R02018, EC 1.17.4.1). Catalysed by ribonucleoside-diphosphate reductase alpha chain: E2H98_15725; ribonucleoside-diphosphate reductase beta chain: E2H98_15715.
8) dUDP <=> dUTP. ATP + dUDP <=> ADP + dUTP (R02331, EC 2.7.4.6). Catalysed by nucleoside-diphosphate kinase: E2H98_16035.

[Gluconeogenesis, oxaloacetate => fructose-6P (module M00003, complete in this genome)]
1) Oxaloacetate <=> Phosphoenolpyruvate. ATP + Oxaloacetate <=> ADP + Phosphoenolpyruvate + CO2 (R00341, EC 4.1.1.49). Catalysed by phosphoenolpyruvate carboxykinase (ATP): E2H98_02535.
2) Phosphoenolpyruvate <=> 2-Phospho-D-glycerate. Reaction R00658 (E2H98_03740), as in step 9 of module M00001.
3) 2-Phospho-D-glycerate <=> 3-Phospho-D-glycerate. Reaction R01518 (E2H98_10830), as in step 8 of module M00001.
4) 3-Phospho-D-glycerate <=> 3-Phospho-D-glyceroyl phosphate. Reaction R01512 (E2H98_10380), as in step 7 of module M00001.
5) 3-Phospho-D-glyceroyl phosphate <=> D-Glyceraldehyde 3-phosphate. Reaction R01061 (gap), as in step 6 of module M00001.
6) D-Glyceraldehyde 3-phosphate <=> Glycerone phosphate. Reaction R01015 (E2H98_13220), as in step 5 of module M00001.
7) Glycerone phosphate + D-Glyceraldehyde 3-phosphate <=> D-Fructose 1,6-bisphosphate. Reaction R01068 (E2H98_18945, E2H98_10385), as in step 4 of module M00001.
8) D-Fructose 1,6-bisphosphate <=> D-Fructose 6-phosphate. D-Fructose 1,6-bisphosphate + H2O <=> D-Fructose 6-phosphate + Orthophosphate (R00762, EC 3.1.3.11). Catalysed by fructose-1,6-bisphosphatase I: E2H98_06260.

[Siroheme biosynthesis, glutamyl-tRNA => siroheme (module M00846, complete in this genome)]
1) L-Glutamyl-tRNA(Glu) <=> (S)-4-Amino-5-oxopentanoate. Reaction R04109 (E2H98_14135), as in step 2 of module M00121.
2) (S)-4-Amino-5-oxopentanoate <=> 5-Aminolevulinate. Reaction R02272 (hemL), as in step 3 of module M00121.
3) 5-Aminolevulinate <=> Porphobilinogen. Reaction R00036 (hemB), as in step 4 of module M00121.
4) Porphobilinogen <=> Hydroxymethylbilane. Reaction R00084 (hemC), as in step 5 of module M00121.
5) Hydroxymethylbilane <=> Uroporphyrinogen III. Reaction R03165 (E2H98_12000), as in step 6 of module M00121.
6) Uroporphyrinogen III <=> Precorrin 2. 2 S-Adenosyl-L-methionine + Uroporphyrinogen III <=> 2 S-Adenosyl-L-homocysteine + Precorrin 2 (R03194, EC 2.1.1.107). Catalysed by uroporphyrin-III C-methyltransferase / precorrin-2 dehydrogenase / sirohydrochlorin ferrochelatase: cobA (E2H98_12695); uroporphyrin-III C-methyltransferase: E2H98_12005.
7) Precorrin 2 <=> Sirohydrochlorin. Precorrin 2 + NAD+ <=> Sirohydrochlorin + NADH + H+ (R03947, EC 1.3.1.76). Catalysed by uroporphyrin-III C-methyltransferase / precorrin-2 dehydrogenase / sirohydrochlorin ferrochelatase: cobA.
8) Sirohydrochlorin <=> Siroheme. Siroheme + 2 H+ <=> Fe2+ + Sirohydrochlorin (R02864, EC 4.99.1.4). Catalysed by uroporphyrin-III C-methyltransferase / precorrin-2 dehydrogenase / sirohydrochlorin ferrochelatase: cobA.

[Ubiquinone biosynthesis, O2-independent, prokaryotes, chorismate (+ polyprenyl-PP) => ubiquinol (module M00989, complete in this genome)]
1) Chorismate <=> 4-Hydroxybenzoate. Reaction R01302 (E2H98_11415), as in step 1 of module M00117.
2) 4-Hydroxybenzoate + all-trans-Polyprenyl diphosphate <=> 4-Hydroxy-3-polyprenylbenzoate. Reaction R05000 (E2H98_11420), as in step 2 of module M00117.
3) 4-Hydroxy-3-polyprenylbenzoate <=> 2-Polyprenylphenol. Reaction R04985 (ubiD, E2H98_14580), as in step 3 of module M00117.
4) 2-Polyprenylphenol <=> 2-Polyprenyl-6-hydroxyphenol. 2-Polyprenylphenol + Prephenate + Acceptor <=> 2-Polyprenyl-6-hydroxyphenol + Phenylpyruvate + CO2 + Reduced acceptor (R13439, EC 1.97.1.15). Catalysed by 2-(all-trans-polyprenyl)phenol 6-hydroxylase (prephenate) UbiU: E2H98_15185; 2-(all-trans-polyprenyl)phenol 6-hydroxylase (prephenate) UbiV: E2H98_15180.
5) 2-Polyprenyl-6-hydroxyphenol <=> 2-Polyprenyl-6-methoxyphenol. Reaction R08769 (ubiG), as in step 5 of module M00117.
6) 2-Polyprenyl-6-methoxyphenol <=> 2-Methoxy-6-all-trans-polyprenyl-1,4-benzoquinol. 2-Polyprenyl-6-methoxyphenol + Prephenate + Acceptor <=> 2-Methoxy-6-all-trans-polyprenyl-1,4-benzoquinol + Phenylpyruvate + CO2 + Reduced acceptor (R13440, EC 1.97.1.15). Catalysed by 2-(all-trans-polyprenyl)phenol 6-hydroxylase (prephenate) UbiU: E2H98_15185; 2-(all-trans-polyprenyl)phenol 6-hydroxylase (prephenate) UbiV: E2H98_15180.
7) 2-Methoxy-6-all-trans-polyprenyl-1,4-benzoquinol <=> 5-Methoxy-2-methyl-3-(all-trans-polyprenyl)benzene-1,4-diol. Reaction R09737 (ubiE), as in step 7 of module M00117.
8) 5-Methoxy-2-methyl-3-(all-trans-polyprenyl)benzene-1,4-diol <=> 3-Demethylubiquinol. 5-Methoxy-2-methyl-3-(all-trans-polyprenyl)benzene-1,4-diol + Prephenate + Acceptor <=> 3-Demethylubiquinol + Phenylpyruvate + CO2 + Reduced acceptor (R13441, EC 1.97.1.15). Catalysed by 2-(all-trans-polyprenyl)phenol 6-hydroxylase (prephenate) UbiU: E2H98_15185; 2-(all-trans-polyprenyl)phenol 6-hydroxylase (prephenate) UbiV: E2H98_15180.
9) 3-Demethylubiquinol <=> Ubiquinol. Reaction R12657 (ubiG), as in step 9 of module M00117.

[Shikimate pathway, phosphoenolpyruvate + erythrose-4P => chorismate (module M00022, complete in this genome)]
1) Phosphoenolpyruvate + D-Erythrose 4-phosphate <=> 2-Dehydro-3-deoxy-D-arabino-heptonate 7-phosphate. Phosphoenolpyruvate + D-Erythrose 4-phosphate + H2O <=> 2-Dehydro-3-deoxy-D-arabino-heptonate 7-phosphate + Orthophosphate (R01826, EC 2.5.1.54). Catalysed by 3-deoxy-7-phosphoheptulonate synthase: E2H98_07540, E2H98_12870; 3-deoxy-7-phosphoheptulonate synthase: aroF (E2H98_16580).
2) 2-Dehydro-3-deoxy-D-arabino-heptonate 7-phosphate <=> 3-Dehydroquinate. 2-Dehydro-3-deoxy-D-arabino-heptonate 7-phosphate <=> 3-Dehydroquinate + Orthophosphate (R03083, EC 4.2.3.4). Catalysed by 3-dehydroquinate synthase: aroB (E2H98_12495).
3) 3-Dehydroquinate <=> 3-Dehydroshikimate. 3-Dehydroquinate <=> 3-Dehydroshikimate + H2O (R03084, EC 4.2.1.10). Catalysed by 3-dehydroquinate dehydratase II: aroQ (E2H98_11560).
4) 3-Dehydroshikimate <=> Shikimate. Shikimate + NADP+ <=> 3-Dehydroshikimate + NADPH + H+ (R02413, EC 1.1.1.25). Catalysed by shikimate dehydrogenase: aroE (E2H98_10135).
5) Shikimate <=> Shikimate 3-phosphate. ATP + Shikimate <=> ADP + Shikimate 3-phosphate (R02412, EC 2.7.1.71). Catalysed by shikimate kinase: aroK (E2H98_12490).
6) Shikimate 3-phosphate <=> 5-O-(1-Carboxyvinyl)-3-phosphoshikimate. Phosphoenolpyruvate + Shikimate 3-phosphate <=> Orthophosphate + 5-O-(1-Carboxyvinyl)-3-phosphoshikimate (R03460, EC 2.5.1.19). Catalysed by 3-phosphoshikimate 1-carboxyvinyltransferase: aroA (E2H98_16665).
7) 5-O-(1-Carboxyvinyl)-3-phosphoshikimate <=> Chorismate. 5-O-(1-Carboxyvinyl)-3-phosphoshikimate <=> Chorismate + Orthophosphate (R01714, EC 4.2.3.5). Catalysed by chorismate synthase: aroC (E2H98_16670).

[Pyridoxal phosphate biosynthesis, erythrose-4P => pyridoxal-P (module M00124, complete in this genome)]
1) D-Erythrose 4-phosphate <=> 4-Phospho-D-erythronate. D-Erythrose 4-phosphate + NAD+ + H2O <=> 4-Phospho-D-erythronate + NADH + H+ (R01825, EC 1.2.1.72). Catalysed by D-erythrose 4-phosphate dehydrogenase: E2H98_00495.
2) 4-Phospho-D-erythronate <=> 2-Oxo-3-hydroxy-4-phosphobutanoate. 4-Phospho-D-erythronate + NAD+ <=> 2-Oxo-3-hydroxy-4-phosphobutanoate + NADH + H+ (R04210, EC 1.1.1.290). Catalysed by erythronate-4-phosphate dehydrogenase: E2H98_02050.
3) 2-Oxo-3-hydroxy-4-phosphobutanoate <=> O-Phospho-4-hydroxy-L-threonine. O-Phospho-4-hydroxy-L-threonine + 2-Oxoglutarate <=> 2-Oxo-3-hydroxy-4-phosphobutanoate + L-Glutamate (R05085, EC 2.6.1.52). Catalysed by phosphoserine aminotransferase: serC (E2H98_17210).
4) O-Phospho-4-hydroxy-L-threonine <=> 2-Amino-3-oxo-4-phosphonooxybutyrate. O-Phospho-4-hydroxy-L-threonine + NAD+ <=> 2-Amino-3-oxo-4-phosphonooxybutyrate + NADH + H+ (R05681, EC 1.1.1.262). Catalysed by 4-hydroxythreonine-4-phosphate dehydrogenase: pdxA (E2H98_12435).
5) 2-Amino-3-oxo-4-phosphonooxybutyrate <=> 3-Amino-2-oxopropyl phosphate. 2-Amino-3-oxo-4-phosphonooxybutyrate <=> 3-Amino-2-oxopropyl phosphate + CO2 (R07406, EC 1.1.1.262). Catalysed by 4-hydroxythreonine-4-phosphate dehydrogenase: pdxA.
6) 3-Amino-2-oxopropyl phosphate <=> Pyridoxine phosphate. 3-Amino-2-oxopropyl phosphate + 1-Deoxy-D-xylulose 5-phosphate <=> Pyridoxine phosphate + Orthophosphate + 2 H2O (R05838, EC 2.6.99.2). Catalysed by pyridoxine 5-phosphate synthase: pdxJ (E2H98_17080).
7) Pyridoxine phosphate <=> Pyridoxal phosphate. Pyridoxine phosphate + Oxygen <=> Hydrogen peroxide + Pyridoxal phosphate (R00278, EC 1.4.3.5). Catalysed by pyridoxamine 5'-phosphate oxidase: pdxH (E2H98_11105).

[UDP-MurNAc biosynthesis, Fru-6P => UDP-MurNAc (module M00995, complete in this genome)]
1) D-Fructose 6-phosphate <=> D-Glucosamine 6-phosphate. L-Glutamine + D-Fructose 6-phosphate <=> L-Glutamate + D-Glucosamine 6-phosphate (R00768, EC 2.6.1.16). Catalysed by glutamine---fructose-6-phosphate transaminase (isomerizing): glmS (E2H98_09615), E2H98_11290.
2) D-Glucosamine 6-phosphate <=> alpha-D-Glucosamine 1-phosphate. alpha-D-Glucosamine 1-phosphate <=> D-Glucosamine 6-phosphate (R02060, EC 5.4.2.10). Catalysed by phosphoglucosamine mutase: glmM (E2H98_13190).
3) alpha-D-Glucosamine 1-phosphate <=> N-Acetyl-alpha-D-glucosamine 1-phosphate. Acetyl-CoA + alpha-D-Glucosamine 1-phosphate <=> CoA + N-Acetyl-alpha-D-glucosamine 1-phosphate (R05332, EC 2.3.1.157). Catalysed by bifunctional UDP-N-acetylglucosamine pyrophosphorylase / glucosamine-1-phosphate N-acetyltransferase: glmU (E2H98_09610).
4) N-Acetyl-alpha-D-glucosamine 1-phosphate <=> UDP-N-acetyl-alpha-D-glucosamine. UTP + N-Acetyl-alpha-D-glucosamine 1-phosphate <=> Diphosphate + UDP-N-acetyl-alpha-D-glucosamine (R00416, EC 2.7.7.23). Catalysed by bifunctional UDP-N-acetylglucosamine pyrophosphorylase / glucosamine-1-phosphate N-acetyltransferase: glmU.
5) UDP-N-acetyl-alpha-D-glucosamine <=> UDP-N-acetyl-3-(1-carboxyvinyl)-D-glucosamine. Phosphoenolpyruvate + UDP-N-acetyl-alpha-D-glucosamine <=> UDP-N-acetyl-3-(1-carboxyvinyl)-D-glucosamine + Orthophosphate (R00660, EC 2.5.1.7). Catalysed by UDP-N-acetylglucosamine 1-carboxyvinyltransferase: murA (E2H98_13805).
